One subsystem of NT5038 (franciscozorrilla/melanie_screen_GEMs), a genome-scale metabolic model of an organism or community that the file does not name: 13 reactions and 8 genes.
The model file names no subsystems; reactions are grouped by the subsystem or pathway that their identifiers have in BiGG, VMH, KEGG or MetaCyc, so a group may be only a fragment of its pathway.

1. Acetate kinase, EC 2.7.2.15
   Acetate + ATP <-> Acetyl phosphate + ADP  (cytosol)
   Genes: NZ_LR793266_1_1750

2. Phosphotransacetylase, EC 2.3.1.8
   Acetyl-CoA + Phosphate <-> Acetyl phosphate + Coenzyme A  (cytosol)
   Genes: NZ_LR793266_1_1332

3. Lactate racemase, EC 5.1.2.1
   L-Lactate <-> D-Lactate  (cytosol)

4. D-lactate dehydrogenase, EC 1.1.1.28
   D-Lactate + Nicotinamide adenine dinucleotide <-> H+ + Nicotinamide adenine dinucleotide - reduced + Pyruvate  (cytosol)

5. Pyruvate formate lyase, EC 2.3.1.54
   Coenzyme A + Pyruvate -> Acetyl-CoA + Formate  (cytosol)
   Genes: NZ_LR793266_1_1538 or NZ_LR793266_1_1560 or (NZ_LR793266_1_1538 and NZ_LR793266_1_1560)

6. Acetaldehyde dehydrogenase (acetylating), EC 1.2.1.10
   Acetaldehyde + Coenzyme A + Nicotinamide adenine dinucleotide <-> Acetyl-CoA + H+ + Nicotinamide adenine dinucleotide - reduced  (cytosol)
   Genes: NZ_LR793266_1_1774

7. Succinyl-CoA:acetate CoA transferase, EC 2.8.3.18
   Acetate + Succinyl-CoA <-> Acetyl-CoA + Succinate  (cytosol)

8. Pyruvate flavodoxin oxidoreductase, EC 1.2.7.-, 1.2.7.1
   Coenzyme A + H+ + Pyruvate + Flavodoxin (oxidized) - obsolete -> Acetyl-CoA + CO2 + Flavodoxin (reduced) - obsolete  (cytosol)

9. D-Lactaldehyde NAD+ oxidoreductase (glutathione-formylating)
   Reduced glutathione + D-Lactaldehyde + Nicotinamide adenine dinucleotide <-> H+ + (R)-S-Lactoylglutathione + Nicotinamide adenine dinucleotide - reduced  (cytosol)

10. Sodium transport out via ABC system, EC 3.6.3.15, 3.6.3.7
   ATP [cytosol] + H2O [cytosol] + Sodium [cytosol] -> ADP [cytosol] + H+ [cytosol] + Phosphate [cytosol] + Sodium [extracellular space]
   Genes: NZ_LR793266_1_1603 and NZ_LR793266_1_952

11. Oxaloacetate decarboxylase sodium pump
   H+ [cytosol] + 2 Sodium [cytosol] + Oxaloacetate [cytosol] -> CO2 [cytosol] + Pyruvate [cytosol] + 2 Sodium [periplasm]

12. Alcohol dehydrogenase  reverse rxn  acetaldehyde   ethanol, EC 1.1.1.71
   Acetaldehyde + H+ + Nicotinamide adenine dinucleotide - reduced -> Ethanol + Nicotinamide adenine dinucleotide  (cytosol)
   Genes: NZ_LR793266_1_1021

13. Alcohol dehydrogenase (ethanol), EC 1.1.1.71
   Ethanol + Nicotinamide adenine dinucleotide <-> Acetaldehyde + H+ + Nicotinamide adenine dinucleotide - reduced  (cytosol)
   Genes: NZ_LR793266_1_1021

Genes: NZ_LR793266_1_1774, NZ_LR793266_1_1750, NZ_LR793266_1_1021, NZ_LR793266_1_1603, NZ_LR793266_1_952, NZ_LR793266_1_1538, NZ_LR793266_1_1560, NZ_LR793266_1_1332

Subsystem: Pyruvate metabolism